One subsystem of mcapsBath (ChristianLieven/memote-m-capsulatus), a genome-scale metabolic model of an organism or community that the file does not name: 9 reactions and 8 genes.
The model file names no subsystems; reactions are grouped by the subsystem or pathway that their identifiers have in BiGG, VMH, KEGG or MetaCyc, so a group may be only a fragment of its pathway.

1. Sirohydrochlorin cobaltochelatase, EC 4.99.1.3
   Co(2+) + dihydrosirohydrochlorin => cobalt-sirohydrochlorin + 3 H(+)  (cytosol)
   Genes: MCA2299

2. Precorrin-4 C11-methyltransferase, EC 2.1.1.133
   S-adenosyl-L-methionine + cobalt-precorrin 4 => S-adenosyl-L-homocysteine + cobalt-precorrin 5 + H(+)  (cytosol)
   Genes: MCA2300

3. Cobalt-Precorrin-5 C1-methyltransferase, EC 2.1.1.-
   S-adenosyl-L-methionine + cobalt-precorrin 5 + H2O => acetaldehyde + S-adenosyl-L-homocysteine + cobalt-precorrin-6A + H(+)  (cytosol)
   Genes: MCA2297 and MCA2294

4. Adenosylcobinamide-phosphate synthase, EC 6.3.1.10
   adenosylcobyrate + (2R)-2-hydroxypropylammonium + ATP => adenosylcobinamide + ADP + H(+) + phosphate  (cytosol)
   Genes: MCA2287 or MCA2288

5. Adenosylcobinamide-phosphate synthase, EC 6.3.1.10
   adenosylcobyrate + (R)-1-ammoniopropan-2-yl phosphate(1-) + ATP => adenosylcobinamide phosphate(1-) + ADP + H(+) + phosphate  (cytosol)
   Genes: MCA2287 or MCA2288

6. CPC6MT - Gapfilling
   2 S-adenosyl-L-methionine + Cobalt-dihydro-precorrin 6 => 2 S-adenosyl-L-homocysteine + CO(2) + cobalt-precorrin-8X + H(+)  (cytosol)

7. Precorrin-8X methylmutase, EC 5.4.99.60
   cobalt-precorrin-8X => cob(II)yrinate(6-)  (cytosol)
   Genes: MCA2298

8. Cob(II)yrinate a,c-diamide synthase (glutamine-hydrolysing)
   2 ATP + cob(II)yrinate(6-) + 2 L-glutamine zwitterion + 2 H2O => 2 ADP + cob(II)yrinic acid a,c diamide(4-) + 2 L-glutamate + 2 H(+) + 2 phosphate  (cytosol)
   Genes: MCA2290

9. CYRDAR - Gapfilling
   2 cob(II)yrinic acid a,c diamide(4-) + NADH(2-) => 2 Cob(I)yrinate a,c diamide + H(+) + NAD(+)  (cytosol)

Subsystem: Vitamins and Cofactor Biosynthesis